D-fructuronate degradation in an organism or community that the file does not name
Subsystem of GCA_900106755.1 (dienerlab/2026_strain_course), a genome-scale metabolic model of an organism or community that the file does not name. It holds 6 reactions and 5 genes.

1. D-mannonate hydro-lyase (rxn03885_c0), EC 4.2.1.8
   D-Mannonate → H2O + 2-keto-3-deoxygluconate  (cytosol)
   Genes: FNNN01000006_1_127 or FNNN01000013_1_44

2. ATP:2-dehydro-3-deoxy-D-gluconate 6-phosphotransferase (rxn01123_c0), EC 2.7.1.178, 2.7.1.45
   ATP + 2-keto-3-deoxygluconate → H+ + ADP + 2-Keto-3-deoxy-6-phosphogluconate  (cytosol)
   Genes: FNNN01000005_1_63

3. 2-dehydro-3-deoxy-D-gluconate-6-phosphate D-glyceraldehyde-3-phosphate-lyase (rxn03884_c0), EC 4.1.2.55, 4.1.2.14
   2-Keto-3-deoxy-6-phosphogluconate ⇌ Pyruvate + Glyceraldehyde3-phosphate  (cytosol)

4. 2-dehydro-3-deoxy-D-galactonate-6-phosphate D-glyceraldehyde-3-phosphate-lyase (pyruvate-forming) (rxn00783_c0), EC 4.1.2.55, 4.1.2.14
   2-Dehydro-3-deoxy-D-galactonate 6-phosphate ⇌ Pyruvate + Glyceraldehyde3-phosphate  (cytosol)

5. D-4-Hydroxy-2-oxoglutarate glyoxylate-lyase (rxn15044_c0), EC 4.1.1.112
   (2R)-2-hydroxy-4-oxopentanedioate ⇌ Pyruvate + Glyoxalate  (cytosol)
   Genes: FNNN01000004_1_33 or FNNN01000004_1_40

6. ATP:2-dehydro-3-deoxy-D-gluconate 6-phosphotransferase (rxn15220_c0), EC 2.7.1.178, 2.7.1.45
   ATP + 2-keto-3-deoxygluconate → H+ + ADP + 2-Dehydro-3-deoxy-D-galactonate 6-phosphate  (cytosol)
   Genes: FNNN01000005_1_63

Genes: FNNN01000005_1_63, FNNN01000006_1_127, FNNN01000013_1_44, FNNN01000004_1_33, FNNN01000004_1_40